MetaCyc:assimilatory sulfate reduction II in an organism or community that the file does not name
Subsystem of Model Exported from COBRA Toolbox (emilpaulitz/PCM), a genome-scale metabolic model of an organism or community that the file does not name. It holds 3 reactions and 7 genes.

1. APS reductase, EC 1.8.4.9
   2 Glutathione + Adenosine 5-phosphosulfate -> Adenosine 5-monophosphate + 2 H+, proton + Sulfite + Glutathione disulfide  (chloroplast)
   Genes: ATSah_0_1G54900 or ATSah_0_4G15470 or ATSah_0_4G30070

2. ATP sulfurylase, EC 2.7.7.4
   Adenosine 5-triphosphate + Sulfate + H+, proton -> Diphosphate, Pyrophosphate + Adenosine 5-phosphosulfate  (chloroplast)
   Genes: ATSah_0_3G32040 or ATSah_0_4G22580 or ATSah_0_5G42560

3. SO3 reductase, EC 1.8.7.1
   7 H+, proton + Sulfite + 6 Reduced ferredoxin -> 3 H2O, water + 6 Oxidized ferredoxin + Hydrosulfide  (chloroplast)
   Genes: ATSah_0_5G13410